Subdoligranulum_variabile (ChildrenGutMicrobialGEMs): Pyrimidine metabolism
Organism: Subdoligranulum variabile
46 reactions.

- Cytidine + GTP <=> CMP + GDP in the cytosol. GTP:cytidine 5'-phosphotransferase (EC 2.7.1.-), no gene assigned.
- H+ + Phosphate + Cytidine <=> Ribose 1-phosphate + Cytosine in the cytosol. Cytidine:orthophosphate alpha-D-ribosyltransferase (EC 2.4.2.2), no gene assigned.
- H+ + Uridine + Phosphate <=> Ribose 1-phosphate + Uracil in the cytosol. Uridine:orthophosphate ribosyltransferase (EC 2.4.2.2), no gene assigned.
- PRPP + Uracil => PPi + UMP in the cytosol. UMP:pyrophosphate phosphoribosyltransferase (EC 2.4.2.9), no gene assigned.
- Uridine + dCTP <=> UMP + dCDP in the cytosol. dCTP:uridine 5'-phosphotransferase (EC 2.7.1.48), no gene assigned.
- Uridine + dGTP <=> UMP + dGDP in the cytosol. dGTP:uridine 5'-phosphotransferase (EC 2.7.1.48), no gene assigned.
- Uridine + TTP <=> UMP + dTDP in the cytosol. dTTP:uridine 5'-phosphotransferase (EC 2.7.1.48), no gene assigned.
- Uridine + ITP <=> UMP + IDP in the cytosol. ITP:uridine 5'-phosphotransferase (EC 2.7.1.48), no gene assigned.
- Cytidine + ITP <=> CMP + IDP in the cytosol. ITP:cytidine 5'-phosphotransferase (EC 2.7.1.48), no gene assigned.
- Uridine + UTP <=> UMP + UDP in the cytosol. UTP:uridine 5'-phosphotransferase (EC 2.7.1.48), no gene assigned.
- Uridine + dUTP <=> UMP + dUDP in the cytosol. dUTP:uridine 5'-phosphotransferase (EC 2.7.1.48), no gene assigned.
- Uridine + dATP <=> UMP + dADP in the cytosol. dATP:uridine 5'-phosphotransferase (EC 2.7.1.48), no gene assigned.
- ATP + Uridine <=> ADP + UMP in the cytosol. ATP:uridine 5'-phosphotransferase (EC 2.7.1.48), no gene assigned.
- Uridine + GTP <=> UMP + GDP in the cytosol. GTP:uridine 5'-phosphotransferase (EC 2.7.1.48), no gene assigned.
- ATP + UMP => ADP + UDP in the cytosol. ATP:nucleoside-phosphate phosphotransferase (EC 2.7.4.-), encoded by unknown gene.
- Cytidine + dATP <=> CMP + dADP in the cytosol. dATP:cytidine 5'-phosphotransferase (EC 2.7.1.48), no gene assigned.
- Cytidine + dUTP <=> CMP + dUDP in the cytosol. dUTP:cytidine 5'-phosphotransferase (EC 2.7.1.48), no gene assigned.
- TTP + Cytidine <=> CMP + dTDP in the cytosol. dTTP:cytidine 5'-phosphotransferase (EC 2.7.1.48), no gene assigned.
- ATP + dTMP <=> ADP + dTDP in the cytosol. ATP:dTMP phosphotransferase (EC 2.7.4.12), no gene assigned.
- Cytidine + dGTP <=> CMP + dGDP in the cytosol. dGTP:cytidine 5'-phosphotransferase (EC 2.7.1.48), no gene assigned.
- ATP + dCMP <=> ADP + dCDP in the cytosol. ATP:CMP phosphotransferase (EC 2.7.4.14), no gene assigned.
- dCTP + Cytidine <=> dCDP + CMP in the cytosol. dCTP:cytidine 5'-phosphotransferase (EC 2.7.1.48), no gene assigned.
- ribose-5-phosphate + Uracil => H2O + Pseudouridine 5'-phosphate in the cytosol. Uracil hydro-lyase (adding D-ribose 5-phosphate) (EC 4.2.1.70), no gene assigned.
- H+ + Phosphate + Deoxyuridine <=> deoxyribose-1-phosphate + Uracil in the cytosol. deoxyuridine:orthophosphate 2-deoxy-D-ribosyltransferase (EC 2.4.2.1), no gene assigned.
- ATP + Thymidine <=> ADP + dTMP in the cytosol. ATP:thymidine 5'-phosphotransferase (EC 2.7.1.21), no gene assigned.
- H+ + H2O + Cytidine => Uridine + NH3 in the cytosol. Cytidine aminohydrolase (EC 3.5.4.5), no gene assigned.
- ATP + NH3 + UTP <=> 2 H+ + ADP + Phosphate + CTP in the cytosol. UTP:ammonia ligase(ADP-forming) (EC 6.3.4.2), no gene assigned.
- trdrd + CTP => dCTP + H2O + trdox in the cytosol. Ribonucleotide reductase: CTP (EC 1.17.4.2), no gene assigned.
- H+ + trdox + NADPH <=> trdrd + NADP in the cytosol. TRDR (EC 1.6.4.5), no gene assigned.
- trdrd + UTP => H2O + trdox + dUTP in the cytosol. Ribonucleotide reductase: UTP (EC 1.17.4.2), no gene assigned.
- H2O + dUTP => PPi + dUMP in the cytosol. dUTP nucleotidohydrolase (EC 3.6.1.19), no gene assigned.
- ATP + Deoxyuridine <=> ADP + dUMP in the cytosol. ATP:deoxyuridine 5'-phosphotransferase (EC 2.7.1.21), no gene assigned.
- H+ + H2O + dCMP <=> NH3 + dUMP in the cytosol. dCMP aminohydrolase (EC 3.5.4.12), no gene assigned.
- dUMP + 5-10-Methylenetetrahydrofolate + FADH2 => Tetrahydrofolate + FAD + dTMP in the cytosol. 5,10-methylenetetrahydrofolate,FADH2:dUMP C-methyltransferase (EC 2.1.1.148), encoded by unknown gene.
- O2 + S-Dihydroorotate => Orotate + H2O2 in the cytosol. (S)-Dihydroorotate:oxygen oxidoreductase (EC 1.3.3.1), no gene assigned.
- PRPP + Orotate => PPi + Orotidylic acid in the cytosol. Orotidine-5'-phosphate:pyrophosphate phosphoribosyltransferase (EC 2.4.2.10), no gene assigned.
- H+ + Orotidylic acid => UMP + CO2 in the cytosol. Orotidine-5'-phosphate carboxy-lyase (EC 4.1.1.23), no gene assigned.
- ATP + CMP <=> ADP + CDP in the cytosol. ATP:CMP phosphotransferase (EC 2.7.4.14), no gene assigned.
- ATP + CDP => ADP + CTP in the cytosol. ATP:nucleoside-diphosphate phosphatransferase (EC 2.7.4.6), encoded by unknown gene.
- H2O + S-Dihydroorotate <=> H+ + N-Carbamoyl-L-aspartate in the cytosol. (S)-Dihydroorotate amidohydrolase (EC 3.5.2.3), no gene assigned.
- H+ + H2O + Deoxycytidine => NH3 + Deoxyuridine in the cytosol. Deoxycytidine aminohydrolase (EC 3.5.4.14), no gene assigned.
- 2 ATP + H2O + L-Glutamine + H2CO3 => H+ + 2 ADP + Phosphate + L-Glutamate + Carbamoylphosphate in the cytosol. Carbon-dioxide:L-glutamine amido-ligase (ADP-forming, (EC 6.3.5.5), no gene assigned.
- L-Aspartate + Carbamoylphosphate => 2 H+ + Phosphate + N-Carbamoyl-L-aspartate in the cytosol. Carbamoyl-phosphate:L-aspartate carbamoyltransferase (EC 2.1.3.2), no gene assigned.
- Cytidine + UTP <=> CMP + UDP in the cytosol. UTP:cytidine 5'-phosphotransferase (EC 2.7.1.48), no gene assigned.
- ATP + Cytidine <=> ADP + CMP in the cytosol. ATP:cytidine 5'-phosphotransferase (EC 2.7.1.-), no gene assigned.
- ATP + H2O + L-Glutamine + UTP => 2 H+ + ADP + Phosphate + CTP + L-Glutamate in the cytosol. UTP:ammonia ligase(ADP-forming) (EC 6.3.4.2), no gene assigned.